A KEGG organism pathway
Organism: Microbacterium sp. BDGP8 (Prokaryotes > Bacteria > Actinomycetota > Microbacterium)
Projected from a reference pathway through KEGG orthologs, so not all of it need apply to this organism.
Only part of this genome's gene assignments is listed here.

## Reaction sequence 1 (genes listed for only part of it)
(1) 5-Phospho-alpha-D-ribose 1-diphosphate + L-Glutamine => 5-Phosphoribosylamine. 5-Phosphoribosylamine + Diphosphate + L-Glutamate <=> L-Glutamine + 5-Phospho-alpha-D-ribose 1-diphosphate + H2O (R01072, EC 2.4.2.14). Catalysed by amidophosphoribosyltransferase: purF (P6897_01185).
(2) 5-Phosphoribosylamine => 5'-Phosphoribosylglycinamide. Reaction R04144.
(3) 5'-Phosphoribosylglycinamide => 5'-Phosphoribosyl-N-formylglycinamide. Reaction R04325 or R06974.
(4) 5'-Phosphoribosyl-N-formylglycinamide => 2-(Formamido)-N1-(5'-phosphoribosyl)acetamidine. ATP + 5'-Phosphoribosyl-N-formylglycinamide + L-Glutamine + H2O <=> ADP + Orthophosphate + 2-(Formamido)-N1-(5'-phosphoribosyl)acetamidine + L-Glutamate (R04463, EC 6.3.5.3). Catalysed by phosphoribosylformylglycinamidine synthase subunit PurS: purS (P6897_01055); phosphoribosylformylglycinamidine synthase subunit PurQ / glutaminase: purQ (P6897_01050); phosphoribosylformylglycinamidine synthase subunit PurL: purL (P6897_00890).
(5) 2-(Formamido)-N1-(5'-phosphoribosyl)acetamidine => Aminoimidazole ribotide. ATP + 2-(Formamido)-N1-(5'-phosphoribosyl)acetamidine <=> ADP + Orthophosphate + Aminoimidazole ribotide (R04208, EC 6.3.3.1). Catalysed by phosphoribosylformylglycinamidine cyclo-ligase: purM (P6897_01180).
(6) Aminoimidazole ribotide => 5-Carboxyamino-1-(5-phospho-D-ribosyl)imidazole. Reaction R07404.
(7) 5-Carboxyamino-1-(5-phospho-D-ribosyl)imidazole <=> 1-(5-Phospho-D-ribosyl)-5-amino-4-imidazolecarboxylate. Reaction R07405.
(8) 1-(5-Phospho-D-ribosyl)-5-amino-4-imidazolecarboxylate <=> 1-(5'-Phosphoribosyl)-5-amino-4-(N-succinocarboxamide)-imidazole. Reaction R04591.
(9) 1-(5'-Phosphoribosyl)-5-amino-4-(N-succinocarboxamide)-imidazole <=> 1-(5'-Phosphoribosyl)-5-amino-4-imidazolecarboxamide. 1-(5'-Phosphoribosyl)-5-amino-4-(N-succinocarboxamide)-imidazole <=> Fumarate + 1-(5'-Phosphoribosyl)-5-amino-4-imidazolecarboxamide (R04559, EC 4.3.2.2). Catalysed by adenylosuccinate lyase: purB (P6897_15480).
(10) 1-(5'-Phosphoribosyl)-5-amino-4-imidazolecarboxamide => 1-(5'-Phosphoribosyl)-5-formamido-4-imidazolecarboxamide. 10-Formyltetrahydrofolate + 1-(5'-Phosphoribosyl)-5-amino-4-imidazolecarboxamide <=> Tetrahydrofolate + 1-(5'-Phosphoribosyl)-5-formamido-4-imidazolecarboxamide (R04560, EC 2.1.2.3). Catalysed by phosphoribosylaminoimidazolecarboxamide formyltransferase / IMP cyclohydrolase: purH (P6897_13030).
(11) 1-(5'-Phosphoribosyl)-5-formamido-4-imidazolecarboxamide <=> IMP. IMP + H2O <=> 1-(5'-Phosphoribosyl)-5-formamido-4-imidazolecarboxamide (R01127, EC 3.5.4.10). Catalysed by phosphoribosylaminoimidazolecarboxamide formyltransferase / IMP cyclohydrolase: purH.

## Reaction sequence 2 (genes listed for only part of it)
(1) IMP => N6-(1,2-Dicarboxyethyl)-AMP. Reaction R01135.
(2) N6-(1,2-Dicarboxyethyl)-AMP => AMP. N6-(1,2-Dicarboxyethyl)-AMP <=> Fumarate + AMP (R01083, EC 4.3.2.2). Catalysed by adenylosuccinate lyase: purB.
(3) AMP <=> ADP. Reaction R00127 or R00333.
(4) ADP <=> ATP. ATP + NDP <=> ADP + Nucleoside triphosphate (R00331, EC 2.7.4.6). Catalysed by nucleoside-diphosphate kinase: ndk (P6897_08170).

## Reaction sequence 3
(1) ADP => dADP. dADP + Thioredoxin disulfide + H2O <=> Thioredoxin + ADP (R02017, EC 1.17.4.1). Catalysed by ribonucleoside-diphosphate reductase alpha chain: nrdE (P6897_09820).
(2) dADP <=> dATP. ATP + dADP <=> ADP + dATP (R01137, EC 2.7.4.6). Catalysed by nucleoside-diphosphate kinase: ndk.
(3) New starting compound: GDP => dGDP. dGDP + Thioredoxin disulfide + H2O <=> GDP + Thioredoxin (R02019, EC 1.17.4.1). Catalysed by ribonucleoside-diphosphate reductase alpha chain: nrdE.
(4) dGDP <=> dGTP. ATP + dGDP <=> ADP + dGTP (R01857, EC 2.7.4.6). Catalysed by nucleoside-diphosphate kinase: ndk.
(5) New starting compound: CDP => dCDP. dCDP + Thioredoxin disulfide + H2O <=> Thioredoxin + CDP (R02024, EC 1.17.4.1). Catalysed by ribonucleoside-diphosphate reductase alpha chain: nrdE.
(6) dCDP => dCTP. ATP + dCDP <=> ADP + dCTP (R02326, EC 2.7.4.6). Catalysed by nucleoside-diphosphate kinase: ndk.
(7) New starting compound: UDP => dUDP. dUDP + Thioredoxin disulfide + H2O <=> Thioredoxin + UDP (R02018, EC 1.17.4.1). Catalysed by ribonucleoside-diphosphate reductase alpha chain: nrdE.
(8) dUDP => dUTP. ATP + dUDP <=> ADP + dUTP (R02331, EC 2.7.4.6). Catalysed by nucleoside-diphosphate kinase: ndk.

## Further reactions
* GDP <=> GTP. ATP + GDP <=> ADP + GTP (R00330, EC 2.7.4.6). Catalysed by nucleoside-diphosphate kinase: ndk.
* Hypoxanthine => IMP. IMP + Diphosphate <=> Hypoxanthine + 5-Phospho-alpha-D-ribose 1-diphosphate (R01132, EC 2.4.2.8). Catalysed by hypoxanthine phosphoribosyltransferase: hpt (P6897_01730).
* Xanthine => Xanthosine 5'-phosphate. Xanthosine 5'-phosphate + Diphosphate <=> Xanthine + 5-Phospho-alpha-D-ribose 1-diphosphate (R02142, EC 2.4.2.8). Catalysed by hypoxanthine phosphoribosyltransferase: hpt.
* 3',5'-Cyclic AMP => AMP. 3',5'-Cyclic AMP + H2O <=> AMP (R00191, EC 3.1.4.53). Catalysed by 3',5'-cyclic-AMP phosphodiesterase: P6897_04820.
* Guanine => GMP. GMP + Diphosphate <=> Guanine + 5-Phospho-alpha-D-ribose 1-diphosphate (R01229, EC 2.4.2.8). Catalysed by hypoxanthine phosphoribosyltransferase: hpt.
* dGTP => dGMP. dGTP + H2O <=> dGMP + Diphosphate (R01855, EC 3.6.1.-). Catalysed by XTP/dITP diphosphohydrolase: rdgB (P6897_07145).
* N6-Succino-2-amino-2'-deoxyadenylate => dZMP. N6-Succino-2-amino-2'-deoxyadenylate <=> dZMP + Fumarate (R12851, EC 4.3.2.2). Catalysed by adenylosuccinate lyase: purB.
* dZDP => dZTP. dZDP + ATP <=> dZTP + ADP (R12853, EC 2.7.4.6). Catalysed by nucleoside-diphosphate kinase: ndk.
* IDP <=> ITP. ATP + IDP <=> ADP + ITP (R00722, EC 2.7.4.6). Catalysed by nucleoside-diphosphate kinase: ndk.
* ITP => IMP. ITP + H2O <=> IMP + Diphosphate (R00720, EC 3.6.1.66). Catalysed by XTP/dITP diphosphohydrolase: rdgB.
* alpha-D-Ribose 1-phosphate <=> D-Ribose 5-phosphate (R01057, EC 5.4.2.2). Catalysed by phosphoglucomutase: pgm (P6897_03000).
* XTP => Xanthosine 5'-phosphate. XTP + H2O <=> Xanthosine 5'-phosphate + Diphosphate (R02720, EC 3.6.1.66). Catalysed by XTP/dITP diphosphohydrolase: rdgB.
* dIDP <=> dITP. ATP + dIDP <=> ADP + dITP (R03530, EC 2.7.4.6). Catalysed by nucleoside-diphosphate kinase: ndk.
* dITP => 2'-Deoxyinosine 5'-phosphate. dITP + H2O <=> 2'-Deoxyinosine 5'-phosphate + Diphosphate (R03531, EC 3.6.1.66). Catalysed by XTP/dITP diphosphohydrolase: rdgB.

This pathway is Purine metabolism - Microbacterium sp. BDGP8.
KEGG pathway mibd00230
Class: Metabolism > Nucleotide metabolism

## Modules complete in this genome
* De novo purine biosynthesis, PRPP + glutamine => IMP (M00048)
* Adenine ribonucleotide biosynthesis, IMP => ADP,ATP (M00049)
